A KEGG organism pathway
Organism: Vibrio sp. D3 (Prokaryotes > Bacteria > other Gammaproteobacteria > Vibrio)
Derived from the reference map by orthology, which does not show that the pathway is active here.
Only part of this genome's gene assignments is listed here.

## Reactions
L-Glutamate <=> Ammonia + 2-Oxoglutarate. L-Glutamate + NADP+ + H2O <=> 2-Oxoglutarate + Ammonia + NADPH + H+ (R00248, EC 1.4.1.13, 1.4.1.4). Catalysed by glutamate dehydrogenase (NADP+): gdhA (ACHFJ9_02070); glutamate synthase (NADPH) large chain: gltB (ACHFJ9_10330), gltB (ACHFJ9_10340); glutamate synthase (NADPH) small chain: ACHFJ9_10335.
L-Glutamine + 2-Oxoglutarate => L-Glutamate. 2 L-Glutamate + NADP+ <=> L-Glutamine + 2-Oxoglutarate + NADPH + H+ (R00114, EC 1.4.1.13). Catalysed by glutamate synthase (NADPH) large chain: gltB; glutamate synthase (NADPH) small chain: ACHFJ9_10335.
L-Glutamate => L-Glutamine. ATP + L-Glutamate + Ammonia <=> ADP + Orthophosphate + L-Glutamine (R00253, EC 6.3.1.2). Catalysed by glutamine synthetase: glnA (ACHFJ9_08655).
L-Glutamine => Ammonia + L-Glutamate. L-Glutamine + H2O <=> L-Glutamate + Ammonia (R00256, EC 3.5.1.2, 6.3.5.5). Catalysed by glutaminase: glsB (ACHFJ9_20540); carbamoyl-phosphate synthase large subunit: carB (ACHFJ9_10260); carbamoyl-phosphate synthase small subunit: carA (ACHFJ9_10255).
L-Glutamine => Carbamoyl phosphate. 2 ATP + L-Glutamine + HCO3- + H2O <=> 2 ADP + Orthophosphate + L-Glutamate + Carbamoyl phosphate (R00575, EC 6.3.5.5). Catalysed by carbamoyl-phosphate synthase large subunit: carB; carbamoyl-phosphate synthase small subunit: carA.
L-Glutamine => D-Glucosamine 6-phosphate. L-Glutamine + D-Fructose 6-phosphate <=> L-Glutamate + D-Glucosamine 6-phosphate (R00768, EC 2.6.1.16). Catalysed by glutamine---fructose-6-phosphate transaminase (isomerizing): glmS (ACHFJ9_09775).
L-Glutamine => 5-Phosphoribosylamine. 5-Phosphoribosylamine + Diphosphate + L-Glutamate <=> L-Glutamine + 5-Phospho-alpha-D-ribose 1-diphosphate + H2O (R01072, EC 2.4.2.14). Catalysed by amidophosphoribosyltransferase: purF (ACHFJ9_18330).
(S)-1-Pyrroline-5-carboxylate <=> L-Glutamate. (S)-1-Pyrroline-5-carboxylate + NAD+ + 2 H2O <=> L-Glutamate + NADH + H+ (R00707, EC 1.2.1.88). Catalysed by RHH-type transcriptional regulator, proline utilization regulon repressor / proline dehydrogenase / delta 1-pyrroline-5-carboxylate dehydrogenase: putA (ACHFJ9_05240).
(S)-1-Pyrroline-5-carboxylate <=> L-Glutamate. (S)-1-Pyrroline-5-carboxylate + NADP+ + 2 H2O <=> L-Glutamate + NADPH + H+ (R00708, EC 1.2.1.88). Catalysed by RHH-type transcriptional regulator, proline utilization regulon repressor / proline dehydrogenase / delta 1-pyrroline-5-carboxylate dehydrogenase: putA.
L-Asparagine => L-Aspartate. L-Asparagine + H2O <=> L-Aspartate + Ammonia (R00485, EC 3.5.1.1). Catalysed by L-asparaginase: ansB (ACHFJ9_03460), ansA (ACHFJ9_18175).
L-Aspartate => Fumarate. L-Aspartate <=> Fumarate + Ammonia (R00490, EC 4.3.1.1). Catalysed by aspartate ammonia-lyase: aspA (ACHFJ9_21985).
L-Aspartate <=> L-Asparagine. ATP + L-Aspartate + L-Glutamine + H2O <=> AMP + Diphosphate + L-Asparagine + L-Glutamate (R00578, EC 6.3.5.4). Catalysed by asparagine synthase (glutamine-hydrolysing): asnB (ACHFJ9_12190).
N6-(1,2-Dicarboxyethyl)-AMP => Fumarate. N6-(1,2-Dicarboxyethyl)-AMP <=> Fumarate + AMP (R01083, EC 4.3.2.2). Catalysed by adenylosuccinate lyase: purB (ACHFJ9_13600).
L-Aspartate => N-Carbamoyl-L-aspartate. Carbamoyl phosphate + L-Aspartate <=> Orthophosphate + N-Carbamoyl-L-aspartate (R01397, EC 2.1.3.2). Catalysed by aspartate carbamoyltransferase catalytic subunit: pyrB (ACHFJ9_20915); aspartate carbamoyltransferase regulatory subunit: pyrI (ACHFJ9_20920).
N-(L-Arginino)succinate => Fumarate. N-(L-Arginino)succinate <=> Fumarate + L-Arginine (R01086, EC 4.3.2.1). Catalysed by argininosuccinate lyase / amino-acid N-acetyltransferase: argH (ACHFJ9_21445).

The pathway described above: Alanine, aspartate and glutamate metabolism - Vibrio sp. D3
KEGG pathway vii00250
Class: Metabolism > Amino acid metabolism
